Quorum sensing - Streptomyces noursei ATCC 11455
KEGG pathway snr02024
Organism: Streptomyces noursei ATCC 11455 (Prokaryotes > Bacteria > Actinomycetota > Streptomyces)
The steps and any description are KEGG's general ones. This genome's genes are matched to them by orthology.
Class: Cellular Processes > Cellular community - prokaryotes

Quorum sensing (QS) is a regulatory system that allows bacteria to share information about cell density and adjust gene expression accordingly. All QS bacteria produce and release chemical signal molecules called autoinducers (AIs) that increase in concentration as a function of cell density. The most commonly studied AIs belong to one of the following three categories: acylated homoserine lactones, also referred to as AI-1, used by Gram-negative bacteria; peptide signals, used by Gram-positive bacteria; and AI-2, used by both Gram-negative and Gram-positive bacteria. QS can be divided into at least 4 steps: production of AIs by the bacterial cell; release of AIs, either actively or passively, into the surrounding environment; recognition of AIs by specific receptors; and leading to changes in gene regulation once they exceed a threshold concentration. The processes controlled by QS include virulence, competence, conjugation, antibiotic production, motility, sporulation, and biofilm formation.

## Genes
  SNOUR_01655: glutamate decarboxylase [K01580; EC 4.1.1.15]
  SNOUR_02340: cyclic nucleotide-binding protein [K10914]
  SNOUR_02615: Transcriptional regulatory protein KdpE [K07667]
  SNOUR_03855: lantibiotic dehydratase domain-containing protein [K20483; EC 3.13.2.4]
  oppA1 (SNOUR_03960): extracellular solute-binding dependent transport lipoprotein [K02035]
  SNOUR_04890: phosphoesterase [K01114; EC 3.1.4.3]
  SNOUR_05195: neutral zinc metalloprotease [K20273]
  SNOUR_05990: hypothetical protein [K20265]
  SNOUR_07145: ATPase [K02031, K02032]
  SNOUR_07150: ABC transporter permease [K02034]
  SNOUR_07155: putative peptide ABC transporter permease [K02033]
  SNOUR_07160: extracellular solute-binding protein [K02035]
  SNOUR_08315: ABC transporter ATP-binding protein [K02032]
  SNOUR_08320: ABC transporter [K02031]
  SNOUR_08325: transport permease [K02034]
  SNOUR_08330: ABC transporter permease [K02033]
  xp55 (SNOUR_08335): Protein XP55 [K02035]
  SNOUR_08570: AMP-dependent synthetase and ligase [K01897; EC 6.2.1.3]
  SNOUR_10055: protein translocase subunit secY/sec61 alpha [K03076]
  SNOUR_10310: Crp/Fnr family transcriptional regulator [K10914]
  SNOUR_10500: Long-chain-fatty-acid-CoA ligase FadD15 [K01897; EC 6.2.1.3]
  plcN (SNOUR_11510): phospholipase C [K01114; EC 3.1.4.3]
  SNOUR_12295: Transcriptional regulatory protein KdpE [K07667]
  SNOUR_12560: 3-deoxy-D-arabinoheptulosonate-7-phosphate synthase [K01626; EC 2.5.1.54]
  sgcD (SNOUR_12565): 2-amino-4-deoxychorismate synthase [K01657; EC 4.1.3.27]
  SNOUR_12570: GMP synthase domain-containing protein [K01658; EC 4.1.3.27]
  ffh (SNOUR_13655): signal recognition particle subunit FFH/SRP54 (srp54) [K03106; EC 3.6.5.4]
  ftsY (SNOUR_13685): Signal recognition particle receptor FtsY [K03110]
  SNOUR_14125: phosphocholine-specific phospholipase C [K01114; EC 3.1.4.3]
  SNOUR_14265: oligopeptide permease [K02032]
  SNOUR_14270: Oligopeptide transport ATP-binding protein OppD [K02031]
  SNOUR_14275: peptide ABC transporter [K02033]
  SNOUR_14280: peptide ABC transporter [K02035]
  SNOUR_14285: peptide ABC transporter [K02034]
  SNOUR_15880: ABC transporter permease [K02034]
  SNOUR_15885: ABC transporter lipoprotein BldKB [K02035]
  SNOUR_15890: ABC transporter integral membrane protein BldKC [K02033]
  SNOUR_15895: Oligopeptide transport ATP-binding protein OppD [K02031]
  SNOUR_15900: Oligopeptide transport ATP-binding protein [K02032]
  ykfD (SNOUR_15910): Putative oligopeptide transport ATP-binding protein [K10823]
  SNOUR_15915: Putative peptide import ATP-binding protein [K15583]
  SNOUR_15920: oligopeptide ABC transporter integral membrane protein [K15582]
  SNOUR_15925: oligopeptide ABC transporter substrate-binding protein [K15581]
  SNOUR_15930: ABC transporter substrate-binding protein [K15580]
  SNOUR_15940: family 5 extracellular solute-binding protein [K02035]
  SNOUR_17595: lipoprotein [K01999]
  SNOUR_19190: glutamate decarboxylase [K01580; EC 4.1.1.15]
  crp (SNOUR_19600): Global transcriptional regulator [K10914]
  yidC (SNOUR_21210): Membrane protein insertase [K03217]
  SNOUR_22720: non-hemolytic phospholipase C [K01114; EC 3.1.4.3]
  SNOUR_22805: Long-chain-fatty-acid-CoA ligase FadD15 [K01897; EC 6.2.1.3]
  SNOUR_23175: preprotein translocase, SecE subunit [K03073]
  SNOUR_23350: protein translocase subunit secY/sec61 alpha [K03076]
  secA1 (SNOUR_25495): protein translocase [K03070; EC 7.4.2.8]
  SNOUR_26115: membrane protein insertase [K03217]
  SNOUR_26770: Lanthionine synthetase C-like protein [K20484; EC 3.13.2.4]
  SNOUR_26775: thiopeptide-type bacteriocin biosynthesis protein [K20483; EC 3.13.2.4]
  SNOUR_27510: long chain fatty acid:CoA ligase [K01897; EC 6.2.1.3]
  SNOUR_29700: Long-chain-fatty-acid-CoA ligase FadD15 [K01897; EC 6.2.1.3]
  SNOUR_29770: putative anthranilate synthase [K13063; EC 2.6.1.86]
  SNOUR_29775: 3-deoxy-D-arabinoheptulosonate-7-phosphate synthase [K01626; EC 2.5.1.54]
  trpE (SNOUR_30165): Anthranilate synthase component 1 [K01657; EC 4.1.3.27]
  livF (SNOUR_30355): High-affinity branched-chain amino acid transport ATP-binding protein LivF [K01996]
  livG (SNOUR_30360): High-affinity branched-chain amino acid transport ATP-binding protein LivG [K01995]
  SNOUR_30365: branched-chain amino acid ABC transporter permease [K01998]
  SNOUR_30370: branched-chain amino acid ABC transporter permease [K01997]
  SNOUR_30375: Extracellular ligand-binding receptor [K01999]
  SNOUR_30665: protein translocase, SecG subunit [K03075]
  SNOUR_31875: AMP-dependent synthetase/ligase [K01897; EC 6.2.1.3]
  SNOUR_32135: lipoprotein oligopeptide binding protein [K02035]
  SNOUR_32140: ABC transporter substrate-binding protein [K02035]
  SNOUR_32455: putative dehydratase [K20483; EC 3.13.2.4]
  SNOUR_32460: Lanthionine synthetase C-like protein [K20484; EC 3.13.2.4]
  SNOUR_32870: preprotein translocase subunit [K03210]
  SNOUR_33220: riboflavin biosynthesis protein RibD [K11752; EC 3.5.4.26, 1.1.1.193]
  SNOUR_34080: long-chain-fatty-acid--CoA ligase [K01897; EC 6.2.1.3]
  SNOUR_35085: bifunctional deaminase-reductase-like protein [K11752; EC 3.5.4.26, 1.1.1.193]
  ribA (SNOUR_35095): GTP cyclohydrolase-2 [K01497; EC 3.5.4.25]
  gadA (SNOUR_35555): glutamate decarboxylase [K01580; EC 4.1.1.15]
  SNOUR_35625: beta-lactamase domain protein [K13075; EC 3.1.1.81]
  SNOUR_35850: Trypsin-like peptidase domain [K01318; EC 3.4.21.19]
  SNOUR_36445: substrate-binding transporter [K02055]
  SNOUR_36800: ABC transporter solute-binding protein [K02035]
  SNOUR_36805: ABC transporter permease [K02034]
  SNOUR_36810: ABC transporter permease [K02033]
  SNOUR_36815: Oligopeptide transport ATP-binding protein OppD [K02031]
  SNOUR_36820: Oligopeptide transport ATP-binding protein [K02032]
  SNOUR_39445: preprotein translocase subunit SecD/SecF [K12257]
  SNOUR_40975: AMP-dependent synthetase and ligase [K01897; EC 6.2.1.3]
  pel (SNOUR_42125): pectate lyase [K01728; EC 4.2.2.2]

## Compounds on the reference map, across all species
Oxygen; Orthophosphate; Sulfate; Succinate semialdehyde; 4-Aminobutanoate; L-Noradrenaline; L-Adrenaline; L-Fucose; N-Butyryl-L-homoserine lactone; N-(3-Oxooctanoyl)homoserine lactone; N-Heptanoylhomoserine lactone; N-(3-Hydroxy-7-cis-tetradecenoyl)homoserine lactone; 2-Heptyl-3-hydroxy-quinolone; AI-2; 3',5'-Cyclic diGMP; CAI-1; N-Acyl-L-homoserine lactone; cis-11-Methyl-2-dodecenoic acid; 2-Heptyl-4(1H)-quinolone; N-(4-Coumaroyl)-L-homoserine lactone; (4S)-4-Hydroxy-5-phosphooxypentane-2,3-dione; N-(3-Hydroxybutanoyl)-L-homoserine lactone; N-Hexanoyl-L-homoserine lactone; N-(3-Oxohexanoyl)-L-homoserine lactone; N-Octanoyl-L-homoserine lactone; N-3-Hydroxyoctanoyl-L-homoserine lactone; N-3-Oxo-dodecanoyl-L-homoserine lactone; cis-2-Dodecenoic acid; AIP-1; CSP; CSP; Blp; SHP2; SHP3; cCF10; iCF10; cAD1; iAD1; ComX pheromone; PhrA pentapeptide; PhrC pentapeptide; PhrE pentapeptide; PhrF pentapeptide; PhrG pentapeptide; PhrH pentapeptide; PhrK pentapeptide; NprX peptide; PapR peptide; AIP-2; AIP-3; AIP-4; AgrD peptide; AgrD1 peptide; GBAP; R-THMF

## Related pathways
  Phenazine biosynthesis; Flagellar assembly
